One subsystem of SRR9206405.asm1 (Gibbons-Lab/2021_microbiome_course_data), a genome-scale metabolic model of an organism or community that the file does not name: 31 reactions and 19 genes.
The model file names no subsystems; reactions are grouped by the subsystem or pathway that their identifiers have in BiGG, VMH, KEGG or MetaCyc, so a group may be only a fragment of its pathway.

1. 4-aminobutyrate transaminase, EC 2.6.1.19
   4-Aminobutanoate + 2-Oxoglutarate → L-Glutamate + Succinic semialdehyde  (cytosol)
   Genes: k141_3_11

2. N-acetylglutamate synthase, EC 2.3.1.1
   Acetyl-CoA + L-Glutamate → N-Acetyl-L-glutamate + CoA + H+  (cytosol)

3. Acetylglutamate kinase, EC 2.7.2.8
   N-Acetyl-L-glutamate + ATP → N-Acetyl-L-glutamyl 5-phosphate + ADP  (cytosol)
   Genes: k141_35_129

4. N-acetyl-g-glutamyl-phosphate reductase, EC 1.2.1.38
   N-Acetyl-L-glutamate 5-semialdehyde + NADP+ + Phosphate ⇌ N-Acetyl-L-glutamyl 5-phosphate + H+ + NADPH  (cytosol)
   Genes: k141_3_12

5. Acetylornithine transaminase, EC 2.6.1.11
   N2-Acetyl-L-ornithine + 2-Oxoglutarate ⇌ N-Acetyl-L-glutamate 5-semialdehyde + L-Glutamate  (cytosol)
   Genes: k141_3_11

6. N-acetylornithine deacetylase
   N-Acetyl-L-glutamate 5-semialdehyde + H2O → Acetate + L-Glutamate 5-semialdehyde  (cytosol)
   Genes: k141_30_14

7. L-glutamate 5-semialdehyde dehydratase (spontaneous)
   L-Glutamate 5-semialdehyde → 1-Pyrroline-5-carboxylate + H2O + H+  (cytosol)
   Genes: none (spontaneous)

8. Pyrroline-5-carboxylate reductase, EC 1.5.1.2
   1-Pyrroline-5-carboxylate + 2 H+ + NADPH → NADP+ + L-Proline  (cytosol)
   Genes: k141_3_10

9. Pyrroline-5-carboxylate reductase(nadh), EC 1.5.1.2, 1.5.99.8
   1-Pyrroline-5-carboxylate + 2 H+ + NADH → NAD+ + L-Proline  (cytosol)
   Genes: k141_3_10

10. Ornithine transaminase, EC 2.6.1.13
   2-Oxoglutarate + Ornithine ⇌ L-Glutamate 5-semialdehyde + L-Glutamate  (cytosol)
   Genes: k141_3_11

11. Glutamate 5-kinase, EC 2.7.2.11
   ATP + L-Glutamate → ADP + L-Glutamate 5-phosphate  (cytosol)
   Genes: k141_71_83 or k141_71_84

12. Glutamate-5-semialdehyde dehydrogenase, EC 1.2.1.41
   L-Glutamate 5-phosphate + H+ + NADPH → L-Glutamate 5-semialdehyde + NADP+ + Phosphate  (cytosol)
   Genes: k141_71_83

13. Glutamate 5 semialdehyde dehydrogenase, EC 1.2.1.41
   L-Glutamate 5-phosphate + H+ + NADH → L-Glutamate 5-semialdehyde + NAD+ + Phosphate  (cytosol)
   Genes: k141_71_83

14. Acetylornithine deacetylase, EC 3.5.1.14, 3.5.1.16
   N2-Acetyl-L-ornithine + H2O → Acetate + Ornithine  (cytosol)
   Genes: k141_30_14

15. Ornithine carbamoyltransferase, EC 2.1.3.3
   Carbamoyl phosphate + Ornithine ⇌ L-Citrulline + H+ + Phosphate  (cytosol)
   Genes: k141_71_82

16. Argininosuccinate synthase, EC 6.3.4.5
   L-Aspartate + ATP + L-Citrulline → AMP + N(omega)-(L-Arginino)succinate + H+ + Diphosphate  (cytosol)
   Genes: k141_3_13 or k141_71_101

17. Argininosuccinate lyase, EC 4.3.2.1
   N(omega)-(L-Arginino)succinate ⇌ L-Arginine + Fumarate  (cytosol)
   Genes: k141_71_101

18. Arginine decarboxylase, EC 4.1.1.19
   L-Arginine + H+ → Agmatine + CO2  (cytosol)
   Genes: k141_35_128

19. L Arginine pyruvate transaminase, EC 2.6.1.84
   L-Arginine + Pyruvate ⇌ 2-Oxoarginine + L-Alanine  (cytosol)
   Genes: k141_71_85

20. Aminopeptidase (pro-gly)
   H2O + L-Prolinylglycine → Glycine + L-Proline  (cytosol)
   Genes: k141_33_102 or k141_45_90

21. Arginine decarboxylase, EC 4.1.1.19
   L-Arginine + H+ → Agmatine + CO2  (periplasm)
   Genes: k141_35_128

22. Carbamoyl-phosphate synthase (glutamine-hydrolysing), EC 6.3.5.5
   2 ATP + L-Glutamine + H2O + Bicarbonate → 2 ADP + Carbamoyl phosphate + L-Glutamate + 2 H+ + Phosphate  (cytosol)
   Genes: k141_39_76 or k141_39_77 or k141_77_27 or (k141_39_76 and k141_39_77)

23. 5-methylthioribose kinase, EC 2.7.1.100
   5-Methylthio-D-ribose + ATP → 5-Methylthio-5-deoxy-D-ribose 1-phosphate + ADP + H+  (cytosol)

24. 5-methylthioribose-1-phosphate isomerase, EC 5.3.1.23
   5-Methylthio-5-deoxy-D-ribose 1-phosphate ⇌ 5-Methylthio-5-deoxy-D-ribulose 1-phosphate  (cytosol)

25. 5-Methylthio-5-deoxy-D-ribulose 1-phosphate dehydratase, EC 4.2.1.109
   5-Methylthio-5-deoxy-D-ribulose 1-phosphate → 2,3-diketo-5-methylthio-1-phosphopentane + H2O  (cytosol)

26. L erythro 4 Hydroxyglutamate2 oxoglutarate aminotransferase, EC 2.6.1.23
   2-Oxoglutarate + L erythro 4 Hydroxyglutamate → 4 Hydroxy 2 oxoglutarate + L-Glutamate  (cytosol)
   Genes: k141_36_42 or k141_42_34

27. L hydroxyproline reductase  NADP, EC 1.5.1.12, 1.5.1.2
   L 1 Pyrroline 3 hydroxy 5 carboxylate + 2 H+ + NADPH ⇌ Trans 4 Hydroxy L proline + NADP+  (cytosol)
   Genes: k141_3_10

28. Trans-4-Hydroxy-L-proline:NAD+ 5-oxidoreductase Arginine and proline metabolism EC:1.5.1.2, EC 1.5.1.12
   Trans 4 Hydroxy L proline + NAD+ ⇌ L 1 Pyrroline 3 hydroxy 5 carboxylate + 2 H+ + NADH  (cytosol)
   Genes: k141_3_10

29. L-1-pyrroline-3-hydroxy-5-carboxylate dehydrogenase, EC 1.2.1.88, 1.5.1.12
   L 1 Pyrroline 3 hydroxy 5 carboxylate + 2 H2O + NAD+ → L erythro 4 Hydroxyglutamate + H+ + NADH  (cytosol)

30. PY5CCR
   L 1 Pyrroline 3 hydroxy 5 carboxylate + NADH + 2 H+ → Trans 4 Hydroxy L proline + NAD+  (cytosol)
   Genes: k141_3_10

31. PY5CCR2
   L 1 Pyrroline 3 hydroxy 5 carboxylate + NADPH + 2 H+ → Trans 4 Hydroxy L proline + NADP+  (cytosol)
   Genes: k141_3_10

Genes: k141_3_11, k141_35_129, k141_30_14, k141_3_12, k141_33_102, k141_45_90, k141_35_128, k141_71_101, k141_3_13, k141_71_85, k141_39_76, k141_39_77, k141_77_27, k141_36_42, k141_42_34, k141_71_83, k141_71_84, k141_3_10, k141_71_82

Subsystem: Arginine and proline metabolism